SRR9219923.asm1 (Gibbons-Lab/2021_microbiome_course_data): Redox Metabolism
Organism: an organism or community that the file does not name
3 reactions and 4 genes.
The model file names no subsystems; reactions are grouped by the subsystem or pathway that their identifiers have in BiGG, VMH, KEGG or MetaCyc, so a group may be only a fragment of its pathway.

1. Aldehyde dehydrogenase  formaldehyde  NAD, EC 1.2.1.46
   Formaldehyde + H2O + NAD+ → Formate + 2 H+ + NADH  (cytosol)
   Genes: k141_7_6 or k141_82_6

2. CMCBTFL
   Carboxymycobactin T (R=8 carbon, final carbon is carboxyl group) [cytosol] + Iron (Fe3+) [extracellular space] → Iron(III) chelated carboxymycobactin T (R=8 carbon, final carbon is carboxyl group) [cytosol]
   Genes: k141_118_15 and k141_118_16

3. CMCBTFU
   Iron(III) chelated carboxymycobactin T (R=8 carbon, final carbon is carboxyl group) → Carboxymycobactin T (R=8 carbon, final carbon is carboxyl group) + Iron (Fe3+) + H+  (cytosol)
   Genes: k141_118_15 and k141_118_16

Genes: k141_7_6, k141_82_6, k141_118_15, k141_118_16